Lactobacillus salivarius strain KLA005 (Tjmoutinho/Lactobacillus): genome-scale metabolic model of Ligilactobacillus salivarius
File 1624.101.xml in the GitHub repository Tjmoutinho/Lactobacillus.

The model has 1024 reactions, 1101 metabolites and 501 genes. Metabolites by compartment: cytosol 1013, extracellular 88.
The model file names no subsystems; reactions are grouped by the subsystem or pathway that their identifiers have in BiGG, VMH, KEGG or MetaCyc, so a group may be only a fragment of its pathway.

Subsystems (reactions, genes):
- Reactions with no subsystem: 280, 205
- Transport: 95, 67
- Exchange and demand reactions: 89, 0
- Purine metabolism: 44, 34
- Pyrimidine metabolism: 39, 35
- Glycolysis / Gluconeogenesis: 22, 28
- Fatty acid biosynthesis: 18, 5
- Glycine, serine and threonine metabolism: 17, 22
- Amino sugar and nucleotide sugar metabolism: 17, 20
- Porphyrin and chlorophyll metabolism: 16, 2
- Arginine and proline metabolism: 15, 17
- Galactose metabolism: 13, 15
- Pentose phosphate pathway: 13, 17
- Cysteine and methionine metabolism: 12, 12
- Ubiquinone and other terpenoid-quinone biosynthesis: 12, 6
- Pantothenate and CoA biosynthesis: 11, 6
- Alanine, aspartate and glutamate metabolism: 11, 15
- Glycerophospholipid metabolism: 10, 9
- Fructose and mannose metabolism: 10, 12
- One carbon pool by folate: 10, 6
- Propanoate metabolism: 8, 10
- Primary bile acid biosynthesis: 8, 4
- Pyruvate metabolism: 8, 12
- Terpenoid backbone biosynthesis: 8, 8
- Nicotinate and nicotinamide metabolism: 8, 7
- Peptidoglycan biosynthesis: 7, 4
- Streptomycin biosynthesis: 7, 8
- Fatty acid elongation: 7, 1
- Lysine biosynthesis: 7, 4
- Vitamin B6 metabolism: 7, 5
- Folate biosynthesis: 7, 3
- Pentose and glucuronate interconversions: 7, 10
- Naphthalene degradation: 7, 4
- Starch and sucrose metabolism: 6, 6
- Anthocyanin biosynthesis: 6, 1
- Valine, leucine and isoleucine degradation: 6, 2
- Thiamine metabolism: 6, 5
- Geraniol degradation: 5, 3
- Glyoxylate and dicarboxylate metabolism: 5, 4
- Glutathione metabolism: 4, 5
- Phenylalanine metabolism: 4, 4
- Glycerolipid metabolism: 4, 6
- Atrazine degradation: 4, 3
- Retinol metabolism: 4, 4
- Histidine metabolism: 4, 4
- Methane metabolism: 3, 5
- alpha-Linolenic acid metabolism: 3, 1
- Taurine and hypotaurine metabolism: 3, 6
- Fatty Acid Degradation: 3, 4
- Steroid biosynthesis: 3, 1
- Carbon fixation in photosynthetic organisms: 3, 4
- D-Alanine metabolism: 3, 3
- Phenylalanine, tyrosine and tryptophan biosynthesis: 3, 3
- Drug metabolism - cytochrome P450: 3, 3
- Tryptophan metabolism: 3, 2
- D-Glutamine and D-glutamate metabolism: 3, 3
- Sphingolipid metabolism: 2, 1
- Benzoate degradation: 2, 2
- Limonene and pinene degradation: 2, 1
- glycerol-3-phosphate to cytochrome bo oxidase electron transfer: 2, 1
- beta-Alanine metabolism: 2, 3
- Ascorbate and aldarate metabolism: 2, 2
- Inositol phosphate metabolism: 2, 1
- Riboflavin metabolism: 2, 1
- Aminobenzoate degradation: 2, 2
- Ether lipid metabolism: 2, 1
- superpathway of chorismate metabolism: 2, 1
- Polycyclic aromatic hydrocarbon degradation: 2, 1
- Lysine degradation: 2, 1
- Chloroalkane and chloroalkene degradation: 2, 3
- Carotenoid biosynthesis: 2, 4
- Glycosphingolipid biosynthesis - ganglio series: 2, 2
- Drug metabolism - other enzymes: 2, 2
- Tyrosine metabolism: 2, 5
- S-adenosyl-L-methionine cycle I: 1, 1
- (aminomethyl)phosphonate degradation: 1, 1
- Phosphonate and phosphinate metabolism: 1, 1
- pyruvate fermentation to opines: 1, 1
- L-proline biosynthesis II (from arginine): 1, 3
- poly(ribitol phosphate) wall teichoic acid biosynthesis I (B. subtilis): 1, 1
- fructan biosynthesis: 1, 1
- glycerol degradation I: 1, 3
- citrate lyase activation: 1, 1
- Butirosin and neomycin biosynthesis: 1, 1
- Clavulanic acid biosynthesis: 1, 2
- acetyl-CoA fermentation to butanoate II: 1, 1
- Synthesis and degradation of ketone bodies: 1, 1
- Lipoic acid metabolism: 1, 1
- succinoglycan biosynthesis: 1, 1
- Flavone and flavonol biosynthesis: 1, 1
- Butanoate metabolism: 1, 1
- rubber biosynthesis: 1, 1
- Nitrogen metabolism: 1, 1
- sophoraflavanone G biosynthesis: 1, 1
- galactitol degradation: 1, 2
- glycerol degradation V: 1, 3
- heterolactic fermentation: 1, 1
- ATP biosynthesis: 1, 5
- Citrate cycle (TCA cycle): 1, 1
- Lipopolysaccharide biosynthesis: 1, 1
- superpathway of methylglyoxal degradation: 1, 2
- aerobic respiration I (cytochrome c): 1, 3
- lactose degradation II: 1, 1
- Toluene degradation: 1, 1
- Penicillin and cephalosporin biosynthesis: 1, 1
- Cyanoamino acid metabolism: 1, 1
- Selenocompound metabolism: 1, 1
- Metabolism of xenobiotics by cytochrome P450: 1, 3
- L-methionine salvage from L-homocysteine: 1, 1
- L-lysine biosynthesis V: 1, 1
- Styrene degradation: 1, 1
- C5-Branched dibasic acid metabolism: 1, 1
- sedoheptulose bisphosphate bypass: 1, 3
- Polyketide sugar unit biosynthesis: 1, 2
- pentose phosphate pathway (oxidative branch) I: 1, 1
- 2'-deoxymugineic acid phytosiderophore biosynthesis: 1, 1
- superpathway of pentose and pentitol degradation: 1, 1
- enterobacterial common antigen biosynthesis: 1, 0
- superpathway of ergosterol biosynthesis I: 1, 0
- L-leucine degradation I: 1, 0
- L-isoleucine degradation I: 1, 0

Biomass reaction GramPositiveBiomass auto biomass: 41.2914 ATP + 0.00793966 NAD + 0.00793966 NADP + 0.00793966 CoA + 0.00793966 FAD + 0.00793966 Pyridoxal phosphate + 0.00793966 S-Adenosyl-L-methionine + 0.261005 L-Glutamate + 0.00793966 Heme + 0.00793966 Mn2+ + 0.409331 Glycine + 0.00793966 Zn2+ + 0.267561 L-Alanine + 0.0424026 GTP + 0.323695 L-Lysine + 0.148326 L-Aspartate + 0.00793966 GSH + 0.00793966 Sulfate + 0.193398 L-Arginine + 0.0261242 CTP + 0.261005 L-Glutamine + 0.216753 L-Serine + 0.00793966 TPP + 0.00793966 Cu2+ + 0.113498 L-Methionine + 0.0282247 UTP + 0.00793966 Ca2+ + 0.0544956 L-Tryptophan + 0.176189 L-Phenylalanine + 41.257 H+ + 0.11104 L-Tyrosine + 0.056954 L-Cysteine + 0.00793966 Tetrahydrofolate + 0.00793966 Cl- + 0.34746 L-Leucine + 0.0180541 dATP + 0.00793966 Putrescine + 0.0819482 L-Histidine + 0.161028 L-Proline + 0.148326 L-Asparagine + 0.00793966 Co2+ + 0.307716 L-Valine + 0.186842 L-Threonine + 0.00793966 Calomide + 0.00793966 10-Formyltetrahydrofolate + 0.00793966 K+ + 0.00793966 Riboflavin + 0.0088241 dGTP + 0.00793966 Mg + 0.00793966 Spermidine + 0.270429 L-Isoleucine + 0.00793966 5-Methyltetrahydrofolate + 0.0088241 dCTP + 0.0180541 TTP + 0.00793966 Siroheme + 0.00180606 Bactoprenyl diphosphate + 0.00793966 Fe2+ + 0.00793966 fe3 + 0.00180606 tcam + 0.00793966 ACP + 0.00793966 2-Demethylmenaquinone 8 + 0.00793966 Menaquinone 8 + 0.00858713 phosphatidylethanolamine dioctadecanoyl + 0.00858713 Phosphatidylglycerol dioctadecanoyl + 0.00793966 Ubiquinone-8 + 0.00180606 Peptidoglycan polymer (n subunits) + 0.00180606 glycerol teichoic acid (n=45), linked, unsubstituted + 0.00180606 glycerol teichoic acid (n=45), linked, D-ala substituted + 0.00180606 glycerol teichoic acid (n=45), linked, glucose substituted + 0.00858713 Diisoheptadecanoylphosphatidylethanolamine + 0.00858713 Dianteisoheptadecanoylphosphatidylethanolamine + 0.00858713 Diisoheptadecanoylphosphatidylglycerol + 0.00858713 Dianteisoheptadecanoylphosphatidylglycerol + 0.00180606 Stearoyllipoteichoic acid (n=24), linked, unsubstituted + 0.00180606 Isoheptadecanoyllipoteichoic acid (n=24), linked, unsubstituted + 0.00180606 Anteisoheptadecanoyllipoteichoic acid (n=24), linked, unsubstituted + 0.00180606 Stearoyllipoteichoic acid (n=24), linked, glucose substituted + 0.00180606 Isoheptadecanoyllipoteichoic acid (n=24), linked, glucose substituted + 0.00180606 Anteisoheptadecanoyllipoteichoic acid (n=24), linked, glucose substituted + 0.00180606 Stearoyllipoteichoic acid (n=24), linked, N-acetyl-D-glucosamine + 0.00180606 Isoheptadecanoyllipoteichoic acid (n=24), linked, N-acetyl-D-glucosamine + 0.00180606 Anteisoheptadecanoyllipoteichoic acid (n=24), linked, N-acetyl-D-glucosamine + 0.00180606 Stearoyllipoteichoic acid (n=24), linked, D-alanine substituted + 0.00180606 Isoheptadecanoyllipoteichoic acid (n=24), linked, D-alanine substituted + 0.00180606 Anteisoheptadecanoyllipoteichoic acid (n=24), linked, D-alanine substituted + 0.00858713 Stearoylcardiolipin (B. subtilis) + 0.00858713 Isoheptadecanoylcardiolipin (B. subtilis) + 0.00858713 Anteisoheptadecanoylcardiolipin (B. subtilis) + Protein biosynthesis + DNA replication + RNA transcription => 45.354 H2O + 41.257 ADP + 41.2491 Phosphate + 0.184903 PPi + 0.00793966 Dimethylbenzimidazole + 0.00793966 Cobinamide + Biomass + 0.00793966 apo-ACP + 0.00722423 Peptidoglycan polymer (n-1 subunits)